One subsystem of AGORA2 Salmonella enterica subsp enterica serovar Hartford str 2012K 0272, a genome-scale metabolic model of Salmonella enterica subsp enterica serovar Hartford str 2012K 0272, version 2.01: 18 reactions and 8 genes.

1. Hydrolysis of L-alanyl-L-aspartate, EC 3.4.11.23
   L-alanyl-L-aspartate + Water <=> L-alanine + L-aspartate  (cytosol)
   Genes: (WP_001018214.1 or L092_RS0116285) or L092_RS0104265 or L092_RS0115495 or L092_RS0113725 or (L092_RS0118015 or WP_000133541.1) or L092_RS0104095

2. Hydrolysis of L-alanyl-L-glutamine, EC 3.4.11.23
   L-alanyl-L-glutamine + Water <=> L-alanine + L-glutamine  (cytosol)
   Genes: (L092_RS0116285 or WP_001018214.1) or L092_RS0104265 or L092_RS0115495 or L092_RS0113725 or (L092_RS0118015 or WP_000133541.1) or L092_RS0104095

3. Hydrolysis of L-alanyl-L-glutamate, EC 3.4.11.23
   L-alanyl-L-glutamate + Water <=> L-alanine + L-glutamate  (cytosol)
   Genes: (WP_001018214.1 or L092_RS0116285) or L092_RS0104265 or L092_RS0115495 or L092_RS0113725 or (L092_RS0118015 or WP_000133541.1) or L092_RS0104095

4. Hydrolysis of L-alanylglycine, EC 3.4.11.23
   L-alanylglycine + Water <=> L-alanine + Glycine  (cytosol)
   Genes: (L092_RS0116285 or WP_001018214.1) or L092_RS0104265 or L092_RS0115495 or L092_RS0113725 or (L092_RS0118015 or WP_000133541.1) or L092_RS0104095

5. Hydrolysis of L-alanyl-L-histidine, EC 3.4.11.23
   L-alanyl-L-histidine + Water <=> L-alanine + L-histidine  (cytosol)
   Genes: (L092_RS0116285 or WP_001018214.1) or L092_RS0104265 or L092_RS0115495 or L092_RS0113725 or (WP_000133541.1 or L092_RS0118015) or L092_RS0104095

6. Hydrolysis of L-alanyl-L-leucine, EC 3.4.11.23
   L-alanyl-L-leucine + Water <=> L-alanine + L-leucine  (cytosol)
   Genes: (L092_RS0116285 or WP_001018214.1) or L092_RS0104265 or L092_RS0115495 or L092_RS0113725 or (WP_000133541.1 or L092_RS0118015) or L092_RS0104095

7. Hydrolysis of L-alanyl-L-threonine, EC 3.4.11.23
   L-alanyl-L-threonine + Water <=> L-alanine + L-threonine  (cytosol)
   Genes: (L092_RS0116285 or WP_001018214.1) or L092_RS0104265 or L092_RS0115495 or L092_RS0113725 or (L092_RS0118015 or WP_000133541.1) or L092_RS0104095

8. Hydrolysis of L-methionyl-L-alanine, EC 3.4.11.23
   Water + L-methionyl-L-alanine <=> L-alanine + L-methionine  (cytosol)
   Genes: (L092_RS0116285 or WP_001018214.1) or L092_RS0104265 or L092_RS0115495 or L092_RS0113725 or (L092_RS0118015 or WP_000133541.1) or L092_RS0104095

9. Hydrolysis of Glycyl-L-methionine, EC 3.4.11.23
   Glycyl-L-methionine + Water <=> Glycine + L-methionine  (cytosol)
   Genes: (WP_001018214.1 or L092_RS0116285) or L092_RS0104265 or L092_RS0115495 or L092_RS0113725 or (WP_000133541.1 or L092_RS0118015) or L092_RS0104095

10. Hydrolysis of Glycyl-L-asparagine, EC 3.4.11.23
   Glycyl-L-asparagine + Water <=> L-asparagine + Glycine  (cytosol)
   Genes: (L092_RS0116285 or WP_001018214.1) or L092_RS0104265 or L092_RS0115495 or L092_RS0113725 or (L092_RS0118015 or WP_000133541.1) or L092_RS0104095

11. Hydrolysis of Glycyl-L-aspartate, EC 3.4.11.23
   Glycyl-L-aspartate + Water <=> L-aspartate + Glycine  (cytosol)
   Genes: (WP_001018214.1 or L092_RS0116285) or L092_RS0104265 or L092_RS0115495 or L092_RS0113725 or (WP_000133541.1 or L092_RS0118015) or L092_RS0104095

12. Hydrolysis of Glycyl-L-glutamine, EC 3.4.11.23
   Glycyl-L-glutamine + Water <=> L-glutamine + Glycine  (cytosol)
   Genes: (WP_001018214.1 or L092_RS0116285) or L092_RS0104265 or L092_RS0115495 or L092_RS0113725 or (L092_RS0118015 or WP_000133541.1) or L092_RS0104095

13. Hydrolysis of Glycyl-L-glutamate, EC 3.4.11.23
   Glycyl-L-glutamate + Water <=> L-glutamate + Glycine  (cytosol)
   Genes: (WP_001018214.1 or L092_RS0116285) or L092_RS0104265 or L092_RS0115495 or L092_RS0113725 or (L092_RS0118015 or WP_000133541.1) or L092_RS0104095

14. Hydrolysis of Glycylleucine, EC 3.4.11.2
   Glycylleucine + Water <=> Glycine + L-leucine  (cytosol)
   Genes: (L092_RS0116285 or WP_001018214.1) or L092_RS0104265 or L092_RS0115495 or L092_RS0113725 or (WP_000133541.1 or L092_RS0118015) or L092_RS0104095

15. Hydrolysis of Glycylphenylalanine, EC 3.4.11.2
   Glycylphenylalanine + Water <=> Glycine + L-phenylalanine  (cytosol)
   Genes: (WP_001018214.1 or L092_RS0116285) or L092_RS0104265 or L092_RS0115495 or L092_RS0113725 or (L092_RS0118015 or WP_000133541.1) or L092_RS0104095

16. Hydrolysis of Prolylglycine, EC 3.4.13.18
   Glycylproline + Water <=> Glycine + L-proline  (cytosol)
   Genes: (L092_RS0116285 or WP_001018214.1) or L092_RS0104265 or L092_RS0115495 or L092_RS0113725 or (L092_RS0118015 or WP_000133541.1) or L092_RS0104095

17. Hydrolysis of Glycyl-L-tyrosine, EC 3.4.11.23
   Glycyl-L-tyrosine + Water <=> Glycine + L-tyrosine  (cytosol)
   Genes: (WP_001018214.1 or L092_RS0116285) or L092_RS0104265 or L092_RS0115495 or L092_RS0113725 or (L092_RS0118015 or WP_000133541.1) or L092_RS0104095

18. Gly-Cys aminopeptidase
   Gly-Cys + Water => L-cysteine + Glycine  (cytosol)
   Genes: (L092_RS0116285 or WP_001018214.1) or L092_RS0104265 or L092_RS0115495 or L092_RS0113725 or (L092_RS0118015 or WP_000133541.1) or L092_RS0104095

Genes: WP_001018214.1, L092_RS0116285, L092_RS0104265, L092_RS0115495, L092_RS0113725, L092_RS0118015, WP_000133541.1, L092_RS0104095

Subsystem: Peptide metabolism